TCA cycle VIII (Chlamydia) in an organism or community that the file does not name
Subsystem of LF82 (PaulineGHG/aucomana), a genome-scale metabolic model of an organism or community that the file does not name. It holds 6 reactions and 31 genes.

reaction | equation | compartment | EC | gene rule | PMID
2-oxoglutarate dehydrogenase complex | 2-oxoglutarate + CoA + NAD+ → succinyl-CoA + CO2 + NADH | cytosol | - | (LF82_2195) or (LF82_2196) or (LF82_1218) or (LF82_727) or (LF82_640) or (LF82_642) | -
Succinyl-CoA ligase [adP-forming] subunit alpha | succinate + CoA + ATP ⇌ succinyl-CoA + ADP + phosphate | cytosol | - | (LF82_2197) or (LF82_644) or (LF82_643) or (LF82_2198) or (LF82_644 and LF82_2198) | -
Aspartate aminotransferase | L-aspartate + 2-oxoglutarate ⇌ oxaloacetate + L-glutamate | cytosol | - | (LF82_3052) or (LF82_0174) or (LF82_3077) or (LF82_2801) | -
Malate dehydrogenase | (S)-malate + NAD+ ⇌ oxaloacetate + NADH + H+ | cytosol | - | (LF82_1284) or (LF82_1254) or (LF82_1386) or (LF82_2638) or (LF82_3339) | -
Fumarate hydratase class II | (S)-malate ⇌ H2O + fumarate | cytosol | - | (LF82_0776) or (LF82_0778) or (LF82_0777) | -
Succinate dehydrogenase hydrophobic membrane anchor | succinate + an electron-transfer quinone ⇌ an electron-transfer quinol + fumarate | cytosol | - | (LF82_0733) or (LF82_2097) or (LF82_0151) or (LF82_2099) or (LF82_0735) or (LF82_2100) or (LF82_2098) or (LF82_0734) or (LF82_0732) | -